# Biosynthesis of secondary metabolites - Candidatus Sulfidibacterium hydrothermale (part 1 of 2)
KEGG pathway shyr01110
Organism: Candidatus Sulfidibacterium hydrothermale (Prokaryotes > Bacteria > Bacteroidota > Sulfidibacterium)
The steps and any description are KEGG's general ones. This genome's genes are matched to them by orthology.
Class: Pathway map

[Valine/isoleucine biosynthesis, pyruvate => valine / 2-oxobutanoate => isoleucine (module M00019, complete in this genome)]
(1) Pyruvate <=> (S)-2-Acetolactate. (S)-2-Acetolactate + CO2 <=> 2 Pyruvate (R00226, EC 2.2.1.6). Catalysed by acetolactate synthase I/II/III large subunit: ilvB (LA303_09145); acetolactate synthase I/III small subunit: ilvN (LA303_09140).
(2) (S)-2-Acetolactate <=> 3-Hydroxy-3-methyl-2-oxobutanoic acid (R05071, EC 1.1.1.86). Catalysed by ketol-acid reductoisomerase: ilvC (LA303_09135).
(3) 3-Hydroxy-3-methyl-2-oxobutanoic acid <=> (R)-2,3-Dihydroxy-3-methylbutanoate. (R)-2,3-Dihydroxy-3-methylbutanoate + NADP+ <=> 3-Hydroxy-3-methyl-2-oxobutanoic acid + NADPH + H+ (R04440, EC 1.1.1.86). Catalysed by ketol-acid reductoisomerase: ilvC.
* Alternative to steps 2-3: (S)-2-Acetolactate => (R)-2,3-Dihydroxy-3-methylbutanoate. (R)-2,3-Dihydroxy-3-methylbutanoate + NADP+ <=> (S)-2-Acetolactate + NADPH + H+ (R04439, EC 1.1.1.86). Catalysed by ketol-acid reductoisomerase: ilvC.
(4) (R)-2,3-Dihydroxy-3-methylbutanoate <=> 3-Methyl-2-oxobutanoic acid. (R)-2,3-Dihydroxy-3-methylbutanoate <=> 3-Methyl-2-oxobutanoic acid + H2O (R04441, EC 4.2.1.9). Catalysed by dihydroxy-acid dehydratase: ilvD (LA303_09150).
(5) 3-Methyl-2-oxobutanoic acid <=> L-Valine. L-Valine + 2-Oxoglutarate <=> 3-Methyl-2-oxobutanoic acid + L-Glutamate (R01214, EC 2.6.1.42). Catalysed by branched-chain amino acid aminotransferase: LA303_09085, LA303_10935.
(6) New starting compound: 2-Oxobutanoate <=> (S)-2-Aceto-2-hydroxybutanoate. Pyruvate + 2-Oxobutanoate <=> (S)-2-Aceto-2-hydroxybutanoate + CO2 (R08648, EC 2.2.1.6). Catalysed by acetolactate synthase I/II/III large subunit: ilvB; acetolactate synthase I/III small subunit: ilvN.
(7) (S)-2-Aceto-2-hydroxybutanoate <=> (R)-3-Hydroxy-3-methyl-2-oxopentanoate (R05069, EC 1.1.1.86). Catalysed by ketol-acid reductoisomerase: ilvC.
(8) (R)-3-Hydroxy-3-methyl-2-oxopentanoate <=> (R)-2,3-Dihydroxy-3-methylpentanoate. (R)-2,3-Dihydroxy-3-methylpentanoate + NADP+ <=> (R)-3-Hydroxy-3-methyl-2-oxopentanoate + NADPH + H+ (R05068, EC 1.1.1.86). Catalysed by ketol-acid reductoisomerase: ilvC.
(9) (R)-2,3-Dihydroxy-3-methylpentanoate <=> (S)-3-Methyl-2-oxopentanoic acid. (R)-2,3-Dihydroxy-3-methylpentanoate <=> (S)-3-Methyl-2-oxopentanoic acid + H2O (R05070, EC 4.2.1.9). Catalysed by dihydroxy-acid dehydratase: ilvD.
(10) (S)-3-Methyl-2-oxopentanoic acid <=> L-Isoleucine. L-Isoleucine + 2-Oxoglutarate <=> (S)-3-Methyl-2-oxopentanoic acid + L-Glutamate (R02199, EC 2.6.1.42). Catalysed by branched-chain amino acid aminotransferase: LA303_09085, LA303_10935.

[Histidine biosynthesis, PRPP => histidine (module M00026, complete in this genome)]
(1) 5-Phospho-alpha-D-ribose 1-diphosphate <=> 1-(5-Phospho-D-ribosyl)-ATP. 1-(5-Phospho-D-ribosyl)-ATP + Diphosphate <=> ATP + 5-Phospho-alpha-D-ribose 1-diphosphate (R01071, EC 2.4.2.17). Catalysed by ATP phosphoribosyltransferase: hisG (LA303_11100).
(2) 1-(5-Phospho-D-ribosyl)-ATP <=> Phosphoribosyl-AMP. 1-(5-Phospho-D-ribosyl)-ATP + H2O <=> Phosphoribosyl-AMP + Diphosphate (R04035, EC 3.6.1.31). Catalysed by phosphoribosyl-AMP cyclohydrolase / phosphoribosyl-ATP pyrophosphohydrolase: hisIE (LA303_11065).
(3) Phosphoribosyl-AMP <=> 5-(5-Phospho-D-ribosylaminoformimino)-1-(5-phosphoribosyl)-imidazole-4-carboxamide. Phosphoribosyl-AMP + H2O <=> 5-(5-Phospho-D-ribosylaminoformimino)-1-(5-phosphoribosyl)-imidazole-4-carboxamide (R04037, EC 3.5.4.19). Catalysed by phosphoribosyl-AMP cyclohydrolase / phosphoribosyl-ATP pyrophosphohydrolase: hisIE.
(4) 5-(5-Phospho-D-ribosylaminoformimino)-1-(5-phosphoribosyl)-imidazole-4-carboxamide <=> N-(5'-Phospho-D-1'-ribulosylformimino)-5-amino-1-(5''-phospho-D-ribosyl)-4-imidazolecarboxamide (R04640, EC 5.3.1.16). Catalysed by phosphoribosylformimino-5-aminoimidazole carboxamide ribotide isomerase: hisA (LA303_11075).
(5) N-(5'-Phospho-D-1'-ribulosylformimino)-5-amino-1-(5''-phospho-D-ribosyl)-4-imidazolecarboxamide <=> D-erythro-1-(Imidazol-4-yl)glycerol 3-phosphate. N-(5'-Phospho-D-1'-ribulosylformimino)-5-amino-1-(5''-phospho-D-ribosyl)-4-imidazolecarboxamide + L-Glutamine <=> D-erythro-1-(Imidazol-4-yl)glycerol 3-phosphate + 1-(5'-Phosphoribosyl)-5-amino-4-imidazolecarboxamide + L-Glutamate (R04558, EC 4.3.2.10). Catalysed by imidazole glycerol-phosphate synthase subunit HisF: hisF (LA303_11070); imidazole glycerol-phosphate synthase subunit HisH: hisH (LA303_11080).
(6) D-erythro-1-(Imidazol-4-yl)glycerol 3-phosphate <=> 3-(Imidazol-4-yl)-2-oxopropyl phosphate. D-erythro-1-(Imidazol-4-yl)glycerol 3-phosphate <=> 3-(Imidazol-4-yl)-2-oxopropyl phosphate + H2O (R03457, EC 4.2.1.19). Catalysed by imidazoleglycerol-phosphate dehydratase / histidinol-phosphatase: hisB (LA303_11085).
(7) 3-(Imidazol-4-yl)-2-oxopropyl phosphate <=> L-Histidinol phosphate. L-Histidinol phosphate + 2-Oxoglutarate <=> 3-(Imidazol-4-yl)-2-oxopropyl phosphate + L-Glutamate (R03243, EC 2.6.1.9). Catalysed by histidinol-phosphate aminotransferase: hisC (LA303_11090).
(8) L-Histidinol phosphate <=> L-Histidinol. L-Histidinol phosphate + H2O <=> L-Histidinol + Orthophosphate (R03013, EC 3.1.3.15). Catalysed by imidazoleglycerol-phosphate dehydratase / histidinol-phosphatase: hisB; histidinol-phosphatase (PHP family): LA303_13345.
(9) L-Histidinol <=> L-Histidinal. L-Histidinol + NAD+ <=> L-Histidinal + NADH + H+ (R03012, EC 1.1.1.23). Catalysed by histidinol dehydrogenase: hisD (LA303_11095).
(10) L-Histidinal <=> L-Histidine. L-Histidinal + H2O + NAD+ <=> L-Histidine + NADH + H+ (R01163, EC 1.1.1.23). Catalysed by histidinol dehydrogenase: hisD.

[Heme biosynthesis, plants and bacteria, glutamate => heme (module M00121, complete in this genome)]
(1) L-Glutamate <=> L-Glutamyl-tRNA(Glu). tRNA(Glu) + L-Glutamate + ATP <=> L-Glutamyl-tRNA(Glu) + Diphosphate + AMP (R05578, EC 6.1.1.17). Catalysed by glutamyl-tRNA synthetase: gltX (LA303_12265).
(2) L-Glutamyl-tRNA(Glu) <=> (S)-4-Amino-5-oxopentanoate. L-Glutamyl-tRNA(Glu) + NADPH + H+ <=> (S)-4-Amino-5-oxopentanoate + tRNA(Glu) + NADP+ (R04109, EC 1.2.1.70). Catalysed by glutamyl-tRNA reductase: hemA (LA303_06055).
(3) (S)-4-Amino-5-oxopentanoate <=> 5-Aminolevulinate. 5-Aminolevulinate <=> (S)-4-Amino-5-oxopentanoate (R02272, EC 5.4.3.8). Catalysed by glutamate-1-semialdehyde 2,1-aminomutase: hemL (LA303_06035), LA303_06635.
(4) 5-Aminolevulinate <=> Porphobilinogen. 2 5-Aminolevulinate <=> Porphobilinogen + 2 H2O (R00036, EC 4.2.1.24). Catalysed by porphobilinogen synthase: hemB (LA303_06040).
(5) Porphobilinogen <=> Hydroxymethylbilane. 4 Porphobilinogen + H2O <=> Hydroxymethylbilane + 4 Ammonia (R00084, EC 2.5.1.61). Catalysed by hydroxymethylbilane synthase: hemC (LA303_06050).
(6) Hydroxymethylbilane <=> Uroporphyrinogen III. Hydroxymethylbilane <=> Uroporphyrinogen III + H2O (R03165, EC 4.2.1.75). Catalysed by uroporphyrinogen-III synthase: LA303_06045, LA303_10530.
(7) Uroporphyrinogen III <=> Coproporphyrinogen III. Uroporphyrinogen III <=> Coproporphyrinogen III + 4 CO2 (R03197, EC 4.1.1.37). Catalysed by uroporphyrinogen decarboxylase: hemE (LA303_06030).
(8) Coproporphyrinogen III <=> Protoporphyrinogen IX. Coproporphyrinogen III + 2 S-Adenosyl-L-methionine <=> Protoporphyrinogen IX + 2 CO2 + 2 L-Methionine + 2 5'-Deoxyadenosine (R06895, EC 1.3.98.3). Catalysed by oxygen-independent coproporphyrinogen III oxidase: hemN (LA303_06025).
(9) Protoporphyrinogen IX <=> Protoporphyrin. Protoporphyrinogen IX + 3 Oxygen <=> Protoporphyrin + 3 Hydrogen peroxide (R03222, EC 1.3.3.4). Catalysed by protoporphyrinogen/coproporphyrinogen III oxidase: hemG (LA303_10945).
(10) Protoporphyrin <=> Heme. Protoporphyrin + Fe2+ <=> Heme + 2 H+ (R00310, EC 4.98.1.1). Catalysed by protoporphyrin/coproporphyrin ferrochelatase: hemH (LA303_04785).

[Lysine biosynthesis, DAP aminotransferase pathway, aspartate => lysine (module M00527, complete in this genome)]
(1) L-Aspartate <=> 4-Phospho-L-aspartate. ATP + L-Aspartate <=> ADP + 4-Phospho-L-aspartate (R00480, EC 2.7.2.4). Catalysed by aspartate kinase: LA303_05280, LA303_06235, LA303_10265; bifunctional aspartokinase / homoserine dehydrogenase 1: thrA (LA303_09720).
(2) 4-Phospho-L-aspartate <=> L-Aspartate 4-semialdehyde. L-Aspartate 4-semialdehyde + Orthophosphate + NADP+ <=> 4-Phospho-L-aspartate + NADPH + H+ (R02291, EC 1.2.1.11). Catalysed by aspartate-semialdehyde dehydrogenase: LA303_01845.
(3) L-Aspartate 4-semialdehyde <=> (2S,4S)-4-Hydroxy-2,3,4,5-tetrahydrodipicolinate. L-Aspartate 4-semialdehyde + Pyruvate <=> (2S,4S)-4-Hydroxy-2,3,4,5-tetrahydrodipicolinate + H2O (R10147, EC 4.3.3.7). Catalysed by 4-hydroxy-tetrahydrodipicolinate synthase: dapA (LA303_04305).
(4) (2S,4S)-4-Hydroxy-2,3,4,5-tetrahydrodipicolinate <=> 2,3,4,5-Tetrahydrodipicolinate. 2,3,4,5-Tetrahydrodipicolinate + NAD+ + H2O <=> (2S,4S)-4-Hydroxy-2,3,4,5-tetrahydrodipicolinate + NADH + H+ (R04198, EC 1.17.1.8). Catalysed by 4-hydroxy-tetrahydrodipicolinate reductase: dapB (LA303_10425). Alternatively: 2,3,4,5-Tetrahydrodipicolinate + NADP+ + H2O <=> (2S,4S)-4-Hydroxy-2,3,4,5-tetrahydrodipicolinate + NADPH + H+ (R04199, EC 1.17.1.8). Catalysed by 4-hydroxy-tetrahydrodipicolinate reductase: dapB.
(5) 2,3,4,5-Tetrahydrodipicolinate <=> LL-2,6-Diaminoheptanedioate. LL-2,6-Diaminoheptanedioate + 2-Oxoglutarate <=> 2,3,4,5-Tetrahydrodipicolinate + L-Glutamate + H2O (R07613, EC 2.6.1.83). Catalysed by LL-diaminopimelate aminotransferase: LA303_01975.
(6) LL-2,6-Diaminoheptanedioate <=> meso-2,6-Diaminoheptanedioate (R02735, EC 5.1.1.7). Catalysed by diaminopimelate epimerase: dapF (LA303_04750).
(7) meso-2,6-Diaminoheptanedioate <=> L-Lysine. meso-2,6-Diaminoheptanedioate <=> L-Lysine + CO2 (R00451, EC 4.1.1.20). Catalysed by diaminopimelate decarboxylase: lysA (LA303_11320).

[Tryptophan biosynthesis, chorismate => tryptophan (module M00023, complete in this genome)]
(1) Chorismate <=> Anthranilate. Chorismate + Ammonia <=> Anthranilate + Pyruvate + H2O (R00985, EC 4.1.3.27). Catalysed by anthranilate synthase component I: LA303_03315; anthranilate synthase component II: LA303_03310, LA303_12590. Alternatively: Chorismate + L-Glutamine <=> Anthranilate + Pyruvate + L-Glutamate (R00986, EC 4.1.3.27). Catalysed by anthranilate synthase component I: LA303_03315; anthranilate synthase component II: LA303_03310, LA303_12590.
(2) Anthranilate <=> N-(5-Phospho-D-ribosyl)anthranilate. N-(5-Phospho-D-ribosyl)anthranilate + Diphosphate <=> Anthranilate + 5-Phospho-alpha-D-ribose 1-diphosphate (R01073, EC 2.4.2.18). Catalysed by anthranilate phosphoribosyltransferase: trpD (LA303_03305).
(3) N-(5-Phospho-D-ribosyl)anthranilate <=> 1-(2-Carboxyphenylamino)-1-deoxy-D-ribulose 5-phosphate (R03509, EC 5.3.1.24). Catalysed by phosphoribosylanthranilate isomerase: LA303_03295.
(4) 1-(2-Carboxyphenylamino)-1-deoxy-D-ribulose 5-phosphate <=> Indoleglycerol phosphate. 1-(2-Carboxyphenylamino)-1-deoxy-D-ribulose 5-phosphate <=> Indoleglycerol phosphate + CO2 + H2O (R03508, EC 4.1.1.48). Catalysed by indole-3-glycerol phosphate synthase: trpC (LA303_03300).
(5) Indoleglycerol phosphate <=> L-Tryptophan. L-Serine + Indoleglycerol phosphate <=> L-Tryptophan + D-Glyceraldehyde 3-phosphate + H2O (R02722, EC 4.2.1.20). Catalysed by tryptophan synthase alpha chain: trpA (LA303_03285); tryptophan synthase beta chain: trpB (LA303_03290), trpB (LA303_06245).

[Threonine biosynthesis, aspartate => homoserine => threonine (module M00018, complete in this genome)]
(1) L-Aspartate <=> 4-Phospho-L-aspartate. Reaction R00480 (LA303_05280, LA303_06235, LA303_10265, thrA), as in step 1 of module M00527.
(2) 4-Phospho-L-aspartate <=> L-Aspartate 4-semialdehyde. Reaction R02291 (LA303_01845), as in step 2 of module M00527.
(3) L-Aspartate 4-semialdehyde <=> L-Homoserine. L-Homoserine + NAD+ <=> L-Aspartate 4-semialdehyde + NADH + H+ (R01773, EC 1.1.1.3). Catalysed by homoserine dehydrogenase: LA303_10280; bifunctional aspartokinase / homoserine dehydrogenase 1: thrA. Alternatively: L-Homoserine + NADP+ <=> L-Aspartate 4-semialdehyde + NADPH + H+ (R01775, EC 1.1.1.3). Catalysed by homoserine dehydrogenase: LA303_10280; bifunctional aspartokinase / homoserine dehydrogenase 1: thrA.
(4) L-Homoserine <=> O-Phospho-L-homoserine. ATP + L-Homoserine <=> ADP + O-Phospho-L-homoserine (R01771, EC 2.7.1.39). Catalysed by homoserine kinase: LA303_09715; homoserine kinase type II: LA303_10980.
(5) O-Phospho-L-homoserine <=> L-Threonine. O-Phospho-L-homoserine + H2O <=> L-Threonine + Orthophosphate (R01466, EC 4.2.3.1). Catalysed by threonine synthase: thrC (LA303_09710), thrC (LA303_12675).

[Leucine biosynthesis, 2-oxoisovalerate => 2-oxoisocaproate (module M00432, complete in this genome)]
(1) 3-Methyl-2-oxobutanoic acid + Acetyl-CoA <=> alpha-Isopropylmalate. alpha-Isopropylmalate + CoA <=> Acetyl-CoA + 3-Methyl-2-oxobutanoic acid + H2O (R01213, EC 2.3.3.13). Catalysed by 2-isopropylmalate synthase: LA303_12025.
(2) alpha-Isopropylmalate <=> (2R,3S)-3-Isopropylmalate. alpha-Isopropylmalate <=> 2-Isopropylmaleate + H2O (R03968, EC 4.2.1.33). Catalysed by 3-isopropylmalate/(R)-2-methylmalate dehydratase large subunit: LA303_09100, leuC (LA303_12020), LA303_12495; 3-isopropylmalate/(R)-2-methylmalate dehydratase small subunit: leuD (LA303_12015). Then: (2R,3S)-3-Isopropylmalate <=> 2-Isopropylmaleate + H2O (R04001, EC 4.2.1.33). Catalysed by 3-isopropylmalate/(R)-2-methylmalate dehydratase large subunit: LA303_09100, leuC, LA303_12495; 3-isopropylmalate/(R)-2-methylmalate dehydratase small subunit: leuD.
(3) (2R,3S)-3-Isopropylmalate => 4-Methyl-2-oxopentanoate. (2R,3S)-3-Isopropylmalate + NAD+ <=> (2S)-2-Isopropyl-3-oxosuccinate + NADH + H+ (R04426, EC 1.1.1.85). Catalysed by 3-isopropylmalate dehydrogenase: leuB (LA303_12005). Then: 4-Methyl-2-oxopentanoate + CO2 <=> (2S)-2-Isopropyl-3-oxosuccinate (R01652). Non-enzymatic.

[dTDP-L-Rha biosynthesis, Glc-1P => dTDP-L-Rha (module M00793, complete in this genome)]
(1) D-Glucose 1-phosphate <=> dTDP-glucose. dTTP + D-Glucose 1-phosphate <=> Diphosphate + dTDP-glucose (R02328, EC 2.7.7.24). Catalysed by glucose-1-phosphate thymidylyltransferase: rfbA (LA303_10605).
(2) dTDP-glucose <=> dTDP-4-oxo-6-deoxy-D-glucose. dTDP-glucose <=> dTDP-4-oxo-6-deoxy-D-glucose + H2O (R06513, EC 4.2.1.46). Catalysed by dTDP-glucose 4,6-dehydratase: LA303_04200, rfbB (LA303_05020).
(3) dTDP-4-oxo-6-deoxy-D-glucose <=> dTDP-4-dehydro-beta-L-rhamnose (R06514, EC 5.1.3.13). Catalysed by dTDP-4-dehydrorhamnose 3,5-epimerase: rfbC (LA303_04255).
(4) dTDP-4-dehydro-beta-L-rhamnose <=> dTDP-L-rhamnose. dTDP-L-rhamnose + NADP+ <=> dTDP-4-dehydro-beta-L-rhamnose + NADPH + H+ (R02777, EC 1.1.1.133). Catalysed by dTDP-4-dehydrorhamnose reductase: rfbD (LA303_06805).

[C10-C20 isoprenoid biosynthesis, bacteria (module M00364, complete in this genome)]
(1) Dimethylallyl diphosphate + Isopentenyl diphosphate <=> Geranyl diphosphate. Dimethylallyl diphosphate + Isopentenyl diphosphate <=> Diphosphate + Geranyl diphosphate (R01658, EC 2.5.1.1). Catalysed by geranylgeranyl diphosphate synthase, type II: LA303_10600, LA303_12320.
(2) Geranyl diphosphate + Isopentenyl diphosphate <=> trans,trans-Farnesyl diphosphate. Geranyl diphosphate + Isopentenyl diphosphate <=> Diphosphate + trans,trans-Farnesyl diphosphate (R02003, EC 2.5.1.10). Catalysed by geranylgeranyl diphosphate synthase, type II: LA303_10600, LA303_12320.
(3) trans,trans-Farnesyl diphosphate + Isopentenyl diphosphate <=> Geranylgeranyl diphosphate. trans,trans-Farnesyl diphosphate + Isopentenyl diphosphate <=> Diphosphate + Geranylgeranyl diphosphate (R02061, EC 2.5.1.29). Catalysed by geranylgeranyl diphosphate synthase, type II: LA303_10600, LA303_12320.

[Menaquinone biosynthesis, chorismate (+ polyprenyl-PP) => menaquinol (module M00116, partly present)]
(1) Chorismate <=> Isochorismate (R01717, EC 5.4.4.2). Catalysed by isochorismate synthase: LA303_02900.
(2) Isochorismate <=> 2-Succinyl-5-enolpyruvyl-6-hydroxy-3-cyclohexene-1-carboxylate. Isochorismate + 2-Oxoglutarate <=> 2-Succinyl-5-enolpyruvyl-6-hydroxy-3-cyclohexene-1-carboxylate + CO2 (R08165, EC 2.2.1.9). Catalysed by 2-succinyl-5-enolpyruvyl-6-hydroxy-3-cyclohexene-1-carboxylate synthase: menD (LA303_02895).
(3) 2-Succinyl-5-enolpyruvyl-6-hydroxy-3-cyclohexene-1-carboxylate <=> (1R,6R)-6-Hydroxy-2-succinylcyclohexa-2,4-diene-1-carboxylate. Reaction R08166. No gene is listed for this step.
(4) (1R,6R)-6-Hydroxy-2-succinylcyclohexa-2,4-diene-1-carboxylate <=> 2-Succinylbenzoate. 2-Succinylbenzoate + H2O <=> (1R,6R)-6-Hydroxy-2-succinylcyclohexa-2,4-diene-1-carboxylate (R04031, EC 4.2.1.113). Catalysed by o-succinylbenzoate synthase: LA303_03915.
(5) 2-Succinylbenzoate <=> 2-Succinylbenzoyl-CoA. ATP + 2-Succinylbenzoate + CoA <=> AMP + Diphosphate + 2-Succinylbenzoyl-CoA (R04030, EC 6.2.1.26). Catalysed by o-succinylbenzoate---CoA ligase: LA303_03905.
(6) 2-Succinylbenzoyl-CoA <=> 1,4-Dihydroxy-2-naphthoyl-CoA. 2-Succinylbenzoyl-CoA <=> 1,4-Dihydroxy-2-naphthoyl-CoA + H2O (R07263, EC 4.1.3.36). Catalysed by naphthoate synthase: menB (LA303_03335).
(7) 1,4-Dihydroxy-2-naphthoyl-CoA <=> 1,4-Dihydroxy-2-naphthoate. 1,4-Dihydroxy-2-naphthoyl-CoA + H2O <=> 1,4-Dihydroxy-2-naphthoate + CoA (R07262, EC 3.1.2.28). Catalysed by 1,4-dihydroxy-2-naphthoyl-CoA hydrolase: LA303_02905.
(8) 1,4-Dihydroxy-2-naphthoate + all-trans-Polyprenyl diphosphate <=> Demethylmenaquinol. all-trans-Polyprenyl diphosphate + 1,4-Dihydroxy-2-naphthoate <=> Demethylmenaquinol + Diphosphate + CO2 (R10757, EC 2.5.1.74). Catalysed by 1,4-dihydroxy-2-naphthoate polyprenyltransferase: LA303_03340.
(9) Demethylmenaquinol <=> Menaquinol. Demethylmenaquinol + S-Adenosyl-L-methionine <=> Menaquinol + S-Adenosyl-L-homocysteine (R09736, EC 2.1.1.163). Catalysed by demethylmenaquinone methyltransferase / 2-methoxy-6-polyprenyl-1,4-benzoquinol methylase: ubiE (LA303_08675).

[C5 isoprenoid biosynthesis, non-mevalonate pathway (module M00096, partly present)]
(1) D-Glyceraldehyde 3-phosphate + Pyruvate <=> 1-Deoxy-D-xylulose 5-phosphate. Pyruvate + D-Glyceraldehyde 3-phosphate <=> 1-Deoxy-D-xylulose 5-phosphate + CO2 (R05636, EC 2.2.1.7). Catalysed by 1-deoxy-D-xylulose-5-phosphate synthase: LA303_12475.
(2) 1-Deoxy-D-xylulose 5-phosphate <=> 2-C-Methyl-D-erythritol 4-phosphate. 2-C-Methyl-D-erythritol 4-phosphate + NADP+ <=> 1-Deoxy-D-xylulose 5-phosphate + NADPH + H+ (R05688, EC 1.1.1.267). Catalysed by 1-deoxy-D-xylulose-5-phosphate reductoisomerase: dxr (LA303_12505).
(3) 2-C-Methyl-D-erythritol 4-phosphate <=> 4-(Cytidine 5'-diphospho)-2-C-methyl-D-erythritol. 2-C-Methyl-D-erythritol 4-phosphate + CTP <=> 4-(Cytidine 5'-diphospho)-2-C-methyl-D-erythritol + Diphosphate (R05633, EC 2.7.7.60). Catalysed by 2-C-methyl-D-erythritol 4-phosphate cytidylyltransferase: LA303_13430.
(4) 4-(Cytidine 5'-diphospho)-2-C-methyl-D-erythritol <=> 2-Phospho-4-(cytidine 5'-diphospho)-2-C-methyl-D-erythritol. 4-(Cytidine 5'-diphospho)-2-C-methyl-D-erythritol + ATP <=> 2-Phospho-4-(cytidine 5'-diphospho)-2-C-methyl-D-erythritol + ADP (R05634, EC 2.7.1.148). Catalysed by 4-diphosphocytidyl-2-C-methyl-D-erythritol kinase: ispE (LA303_10535).
(5) 2-Phospho-4-(cytidine 5'-diphospho)-2-C-methyl-D-erythritol <=> 2-C-Methyl-D-erythritol 2,4-cyclodiphosphate. 2-Phospho-4-(cytidine 5'-diphospho)-2-C-methyl-D-erythritol <=> 2-C-Methyl-D-erythritol 2,4-cyclodiphosphate + CMP (R05637, EC 4.6.1.12). Catalysed by 2-C-methyl-D-erythritol 2,4-cyclodiphosphate synthase: ispF (LA303_11465).
(6) 2-C-Methyl-D-erythritol 2,4-cyclodiphosphate <=> 1-Hydroxy-2-methyl-2-butenyl 4-diphosphate. 2-C-Methyl-D-erythritol 2,4-cyclodiphosphate + 2 Reduced ferredoxin <=> 1-Hydroxy-2-methyl-2-butenyl 4-diphosphate + H2O + 2 Oxidized ferredoxin (R08689, EC 1.17.7.1). Catalysed by (E)-4-hydroxy-3-methylbut-2-enyl-diphosphate synthase: ispG (LA303_01255). Alternatively: 1-Hydroxy-2-methyl-2-butenyl 4-diphosphate + H2O + Oxidized flavodoxin <=> 2-C-Methyl-D-erythritol 2,4-cyclodiphosphate + Reduced flavodoxin (R10859, EC 1.17.7.3). Catalysed by (E)-4-hydroxy-3-methylbut-2-enyl-diphosphate synthase: ispG.
(7) 1-Hydroxy-2-methyl-2-butenyl 4-diphosphate <=> Isopentenyl diphosphate. Reaction R05884. No gene is listed for this step.
(8) Isopentenyl diphosphate <=> Dimethylallyl diphosphate (R01123, EC 5.3.3.2). Catalysed by isopentenyl-diphosphate Delta-isomerase: idi (LA303_10040).

[Shikimate pathway, phosphoenolpyruvate + erythrose-4P => chorismate (module M00022, partly present)]
(1) Phosphoenolpyruvate + D-Erythrose 4-phosphate <=> 2-Dehydro-3-deoxy-D-arabino-heptonate 7-phosphate. Phosphoenolpyruvate + D-Erythrose 4-phosphate + H2O <=> 2-Dehydro-3-deoxy-D-arabino-heptonate 7-phosphate + Orthophosphate (R01826, EC 2.5.1.54). Catalysed by 3-deoxy-7-phosphoheptulonate synthase: aroF (LA303_03280).
(2) 2-Dehydro-3-deoxy-D-arabino-heptonate 7-phosphate <=> 3-Dehydroquinate. 2-Dehydro-3-deoxy-D-arabino-heptonate 7-phosphate <=> 3-Dehydroquinate + Orthophosphate (R03083, EC 4.2.3.4). Catalysed by 3-dehydroquinate synthase: aroB (LA303_06700).
(3) 3-Dehydroquinate <=> 3-Dehydroshikimate. 3-Dehydroquinate <=> 3-Dehydroshikimate + H2O (R03084, EC 4.2.1.10). Catalysed by 3-dehydroquinate dehydratase II: aroQ (LA303_07640).
(4) 3-Dehydroshikimate <=> Shikimate. Reaction R02413. No gene is listed for this step.
(5) Shikimate <=> Shikimate 3-phosphate. ATP + Shikimate <=> ADP + Shikimate 3-phosphate (R02412, EC 2.7.1.71). Catalysed by shikimate kinase: LA303_07335.
(6) Shikimate 3-phosphate <=> 5-O-(1-Carboxyvinyl)-3-phosphoshikimate. Phosphoenolpyruvate + Shikimate 3-phosphate <=> Orthophosphate + 5-O-(1-Carboxyvinyl)-3-phosphoshikimate (R03460, EC 2.5.1.19). Catalysed by 3-phosphoshikimate 1-carboxyvinyltransferase: aroA (LA303_06705).
(7) 5-O-(1-Carboxyvinyl)-3-phosphoshikimate <=> Chorismate. 5-O-(1-Carboxyvinyl)-3-phosphoshikimate <=> Chorismate + Orthophosphate (R01714, EC 4.2.3.5). Catalysed by chorismate synthase: aroC (LA303_06125).

[Ornithine-ammonia cycle (module M00978, partly present)]
(1) Ammonia <=> L-Glutamine. ATP + L-Glutamate + Ammonia <=> ADP + Orthophosphate + L-Glutamine (R00253, EC 6.3.1.2). Catalysed by glutamine synthetase: LA303_11000.
(2) L-Glutamine <=> Carbamoyl phosphate. 2 ATP + L-Glutamine + HCO3- + H2O <=> 2 ADP + Orthophosphate + L-Glutamate + Carbamoyl phosphate (R00575, EC 6.3.5.5). Catalysed by carbamoyl-phosphate synthase large subunit: carB (LA303_11980); carbamoyl-phosphate synthase small subunit: carA (LA303_11985).
(3) Carbamoyl phosphate <=> L-Citrulline. Carbamoyl phosphate + L-Ornithine <=> Orthophosphate + L-Citrulline (R01398, EC 2.1.3.3). Catalysed by ornithine carbamoyltransferase: LA303_12975.
(4) L-Citrulline <=> N-(L-Arginino)succinate. ATP + L-Citrulline + L-Aspartate <=> AMP + Diphosphate + N-(L-Arginino)succinate (R01954, EC 6.3.4.5). Catalysed by argininosuccinate synthase: argG (LA303_08210).
(5) N-(L-Arginino)succinate <=> L-Arginine. N-(L-Arginino)succinate <=> Fumarate + L-Arginine (R01086, EC 4.3.2.1). Catalysed by argininosuccinate lyase: argH (LA303_08240).
(6) L-Arginine <=> CO2 + Ammonia. Reaction R13308. No gene is listed for this step.

[Glyoxylate cycle (module M00012, partly present)]
(1) Acetyl-CoA + Oxaloacetate <=> Citrate. Citrate + CoA <=> Acetyl-CoA + H2O + Oxaloacetate (R00351, EC 2.3.3.1). Catalysed by citrate synthase: LA303_03475.
(2) Citrate <=> cis-Aconitate. Citrate <=> cis-Aconitate + H2O (R01325, EC 4.2.1.3). Catalysed by aconitate hydratase: LA303_07310.
(3) cis-Aconitate <=> Isocitrate. Isocitrate <=> cis-Aconitate + H2O (R01900, EC 4.2.1.3). Catalysed by aconitate hydratase: LA303_07310.
(4) Isocitrate <=> Glyoxylate. Reaction R00479. No gene is listed for this step.
(5) Acetyl-CoA + Glyoxylate => (S)-Malate. Reaction R00472 or R00473 then R10612. No gene is listed for this step.
(6) (S)-Malate <=> Oxaloacetate. (S)-Malate + NAD+ <=> Oxaloacetate + NADH + H+ (R00342, EC 1.1.1.37). Catalysed by malate dehydrogenase: mdh (LA303_05945).

[Pantothenate biosynthesis, valine/L-aspartate => pantothenate (module M00119, partly present)]
(1) L-Valine <=> 3-Methyl-2-oxobutanoic acid. Reaction R01214 (LA303_09085, LA303_10935), as in step 5 of module M00019.
(2) 3-Methyl-2-oxobutanoic acid <=> 2-Dehydropantoate. 5,10-Methylenetetrahydrofolate + 3-Methyl-2-oxobutanoic acid + H2O <=> Tetrahydrofolate + 2-Dehydropantoate (R01226, EC 2.1.2.11). Catalysed by 3-methyl-2-oxobutanoate hydroxymethyltransferase: panB (LA303_02705).
(3) 2-Dehydropantoate <=> (R)-Pantoate. Reaction R02472. No gene is listed for this step.
(4) New starting compound: L-Aspartate <=> beta-Alanine. L-Aspartate <=> beta-Alanine + CO2 (R00489, EC 4.1.1.11, 4.1.1.15). Catalysed by aspartate 1-decarboxylase: LA303_12190; glutamate decarboxylase: LA303_13185.
(5) (R)-Pantoate + beta-Alanine <=> Pantothenate. ATP + (R)-Pantoate + beta-Alanine <=> AMP + Diphosphate + Pantothenate (R02473, EC 6.3.2.1). Catalysed by pantoate--beta-alanine ligase: panC (LA303_12195).

[C5 isoprenoid biosynthesis, mevalonate pathway (module M00095, partly present)]
(1) Acetyl-CoA <=> Acetoacetyl-CoA. 2 Acetyl-CoA <=> CoA + Acetoacetyl-CoA (R00238, EC 2.3.1.16, 2.3.1.9). Catalysed by acetyl-CoA C-acetyltransferase: LA303_03020; acetyl-CoA acyltransferase: LA303_07520.
(2) Acetoacetyl-CoA + Acetyl-CoA <=> (S)-3-Hydroxy-3-methylglutaryl-CoA. Reaction R01978. No gene is listed for this step.
(3) (S)-3-Hydroxy-3-methylglutaryl-CoA <=> (R)-Mevalonate. Reaction R02082. No gene is listed for this step.
(4) (R)-Mevalonate <=> (R)-5-Phosphomevalonate. ATP + (R)-Mevalonate <=> ADP + (R)-5-Phosphomevalonate (R02245, EC 2.7.1.36). Catalysed by mevalonate kinase: LA303_12325.
(5) (R)-5-Phosphomevalonate <=> (R)-5-Diphosphomevalonate. Reaction R03245. No gene is listed for this step.
(6) (R)-5-Diphosphomevalonate <=> Isopentenyl diphosphate. ATP + (R)-5-Diphosphomevalonate <=> ADP + Orthophosphate + Isopentenyl diphosphate + CO2 (R01121, EC 4.1.1.33). Catalysed by diphosphomevalonate decarboxylase: mvaD (LA303_12330).
(7) Isopentenyl diphosphate <=> Dimethylallyl diphosphate. Reaction R01123 (idi), as in step 8 of module M00096.

[Phenylalanine biosynthesis, chorismate => phenylpyruvate => phenylalanine (module M00024, partly present)]
(1) Chorismate <=> Prephenate (R01715, EC 5.4.99.5). Catalysed by chorismate mutase: LA303_01815, LA303_01985.
(2) Prephenate <=> Phenylpyruvate. Prephenate <=> Phenylpyruvate + H2O + CO2 (R01373, EC 4.2.1.51). Catalysed by prephenate dehydratase: LA303_01970.
(3) Phenylpyruvate <=> L-Phenylalanine. L-Phenylalanine + 2-Oxoglutarate <=> Phenylpyruvate + L-Glutamate (R00694, EC 2.6.1.1, 2.6.1.9). Catalysed by aspartate aminotransferase: LA303_03995, LA303_08665; histidinol-phosphate aminotransferase: hisC.

[Further reactions]
* 3-Oxo-OPC8-CoA <=> OPC6-CoA. OPC6-CoA + Acetyl-CoA <=> CoA + 3-Oxo-OPC8-CoA (R07891, EC 2.3.1.16). Catalysed by acetyl-CoA acyltransferase: LA303_07520.
* 3-Oxo-OPC6-CoA <=> OPC4-CoA. OPC4-CoA + Acetyl-CoA <=> CoA + 3-Oxo-OPC6-CoA (R07895, EC 2.3.1.16). Catalysed by acetyl-CoA acyltransferase: LA303_07520.
* 3-Oxo-OPC4-CoA <=> (+)-7-Isojasmonic acid CoA. (+)-7-Isojasmonic acid CoA + Acetyl-CoA <=> CoA + 3-Oxo-OPC4-CoA (R07899, EC 2.3.1.16). Catalysed by acetyl-CoA acyltransferase: LA303_07520.
* (S)-3-Hydroxy-3-methylglutaryl-CoA <=> (R)-Mevalonate. (R)-Mevalonate + CoA + 2 NAD+ <=> (S)-3-Hydroxy-3-methylglutaryl-CoA + 2 NADH + 2 H+ (R02081, EC 1.1.1.88). Catalysed by hydroxymethylglutaryl-CoA reductase: LA303_11925.
* Glycine <=> L-Serine. 5,10-Methylenetetrahydrofolate + Glycine + H2O <=> Tetrahydrofolate + L-Serine (R00945, EC 2.1.2.1). Catalysed by glycine hydroxymethyltransferase: LA303_01025.
* Glycine <=> Ammonia. Glycine + Tetrahydrofolate + NAD+ <=> 5,10-Methylenetetrahydrofolate + Ammonia + CO2 + NADH + H+ (R01221, EC 1.4.1.27). Catalysed by glycine cleavage system P protein (glycine dehydrogenase): gcvP (LA303_04855); dihydrolipoyl dehydrogenase: lpdA (LA303_06250); glycine cleavage system T protein (aminomethyltransferase): gcvT (LA303_08430); glycine cleavage system H protein: gcvH (LA303_02745).
* Riboflavin <=> FMN. ATP + Riboflavin <=> ADP + FMN (R00549, EC 2.7.1.26). Catalysed by riboflavin kinase / FMN adenylyltransferase: LA303_01840.
* FMN <=> FAD. ATP + FMN <=> Diphosphate + FAD (R00161, EC 2.7.7.2). Catalysed by riboflavin kinase / FMN adenylyltransferase: LA303_01840.
* 2-Methoxy-6-all-trans-polyprenyl-1,4-benzoquinol <=> 5-Methoxy-2-methyl-3-(all-trans-polyprenyl)benzene-1,4-diol. S-Adenosyl-L-methionine + 2-Methoxy-6-all-trans-polyprenyl-1,4-benzoquinol <=> S-Adenosyl-L-homocysteine + 5-Methoxy-2-methyl-3-(all-trans-polyprenyl)benzene-1,4-diol (R09737, EC 2.1.1.201). Catalysed by demethylmenaquinone methyltransferase / 2-methoxy-6-polyprenyl-1,4-benzoquinol methylase: ubiE.
* D-Fructose 6-phosphate <=> D-Mannose 6-phosphate. D-Mannose 6-phosphate <=> D-Fructose 6-phosphate (R00772, EC 5.3.1.8). Catalysed by mannose-6-phosphate isomerase: LA303_00250.
* D-Mannose 6-phosphate <=> D-Mannose 1-phosphate (R01818, EC 5.4.2.8). Catalysed by phosphomannomutase: glmM (LA303_10455), LA303_11460.
* D-Mannose 1-phosphate <=> GDP-mannose. GTP + D-Mannose 1-phosphate <=> Diphosphate + GDP-mannose (R00885, EC 2.7.7.13). Catalysed by mannose-1-phosphate guanylyltransferase: LA303_13160.
* Anthraniloyl-CoA <=> 2-Methylquinolin-4-ol. Anthraniloyl-CoA + 2 Malonyl-CoA <=> 2-Methylquinolin-4-ol + 3 CO2 + 3 CoA (R12049, EC 2.3.1.-). Catalysed by acyl carrier protein: LA303_13230.
* Indoleglycerol phosphate <=> Indole. Indoleglycerol phosphate <=> Indole + D-Glyceraldehyde 3-phosphate (R02340, EC 4.2.1.20). Catalysed by tryptophan synthase alpha chain: trpA; tryptophan synthase beta chain: trpB.
* L-Methionine <=> S-Adenosyl-L-methionine. Orthophosphate + Diphosphate + S-Adenosyl-L-methionine <=> ATP + L-Methionine + H2O (R00177, EC 2.5.1.6). Catalysed by S-adenosylmethionine synthetase: metK (LA303_02265).
* ADP-glucose <=> Amylose. ADP-glucose + Amylose <=> ADP + Amylose (R02421, EC 2.4.1.21). Catalysed by starch synthase: LA303_01865.
* L-Serine <=> O-Acetyl-L-serine. L-Serine + Acetyl-CoA <=> O-Acetyl-L-serine + CoA (R00586, EC 2.3.1.30). Catalysed by serine O-acetyltransferase: LA303_00400.
* L-Ornithine <=> D-Ornithine (R00672, EC 5.1.1.12). Catalysed by ornithine racemase: LA303_06475.
* L-Arogenate <=> L-Phenylalanine. L-Arogenate <=> L-Phenylalanine + H2O + CO2 (R00691, EC 4.2.1.51). Catalysed by prephenate dehydratase: LA303_01970.
